Terpenoid backbone biosynthesis in Methylotenera versatilis 301
Subsystem of KBase model GCF_000093025.1, a genome-scale metabolic model of Methylotenera versatilis 301. It holds 12 reactions and 8 genes.
The model file names no subsystems; reactions are grouped by the subsystem or pathway that their identifiers have in BiGG, VMH, KEGG or MetaCyc, so a group may be only a fragment of its pathway.

1. dimethyallyl diphosphate:NADP+ oxidoreductase, EC 1.17.1.2
   NADPH + H+ + 1-Hydroxy-2-methyl-2-butenyl 4-diphosphate → H2O + NADP + DMAPP  (cytosol)
   Genes: M301_RS13215

2. Dimethylallyl-diphosphate:isopentenyl-diphosphate, EC 2.5.1.1
   Isopentenyldiphosphate + DMAPP → PPi + H+ + Geranyldiphosphate  (cytosol)
   Genes: M301_RS03170 and M301_RS02730

3. Geranyl-diphosphate:isopentenyl-diphosphate geranyltrans-transferase, EC 2.5.1.10
   Isopentenyldiphosphate + Geranyldiphosphate → PPi + H+ + Farnesyldiphosphate  (cytosol)
   Genes: M301_RS03170 and M301_RS02730

4. trans,trans-Farnesyl-diphosphate:isopentenyl-diphosphate farnesyltranstransferase, EC 2.5.1.29
   Isopentenyldiphosphate + Farnesyldiphosphate → PPi + H+ + Geranylgeranyl diphosphate  (cytosol)
   Genes: M301_RS02730

5. Undecaprenyl diphosphate synthase, EC 2.5.1.31
   8 Isopentenyldiphosphate + Farnesyldiphosphate ⇌ 8 PPi + 8 H+ + Bactoprenyl diphosphate  (cytosol)
   Genes: M301_RS06705

6. 1-Deoxy-D-xylulose-5-phosphate isomeroreductase, EC 1.1.1.267
   NADP + 2-C-methyl-D-erythritol4-phosphate ⇌ NADPH + H+ + 1-deoxy-D-xylulose5-phosphate  (cytosol)
   Genes: M301_RS06715

7. 1-hydroxy-2-methyl-2-(E)-butenyl 4-diphosphate reductase (dmpp), EC 1.17.1.2
   NADH + H+ + 1-Hydroxy-2-methyl-2-butenyl 4-diphosphate → H2O + NAD + DMAPP  (cytosol)
   Genes: M301_RS13215

8. isopentenyl-diphosphate:NAD+ oxidoreductase, EC 1.17.1.2
   NADH + H+ + 1-Hydroxy-2-methyl-2-butenyl 4-diphosphate → H2O + NAD + Isopentenyldiphosphate  (cytosol)
   Genes: M301_RS13215

9. CTP: 2-C-Methyl-D-erythritol 4-phosphate cytidylyltransferase, EC 2.7.7.60
   CTP + 2-C-methyl-D-erythritol4-phosphate ⇌ PPi + 4--cytidine5-diphospho-2-C-methyl-D-erythritol  (cytosol)
   Genes: M301_RS08060

10. ATP:4-(Cytidine 5'-diphospho)-2-C-methyl-D-erythritol 2-phosphotransferase, EC 2.7.1.148
   ATP + 4--cytidine5-diphospho-2-C-methyl-D-erythritol ⇌ ADP + H+ + 2-phospho-4--cytidine5-diphospho-2-C-methyl-D-erythritol  (cytosol)
   Genes: M301_RS10650

11. 2-Phospho-4-(cytidine 5'-diphospho)-2-C-methyl-D-erythritol CMP-lyase (cyclizing), EC 4.6.1.12
   2-phospho-4--cytidine5-diphospho-2-C-methyl-D-erythritol ⇌ CMP + 2-C-methyl-D-erythritol2-4-cyclodiphosphate  (cytosol)
   Genes: M301_RS08055

12. isopentenyl-diphosphate:NAD(P)+ oxidoreductase, EC 1.17.1.2
   NADPH + H+ + 1-Hydroxy-2-methyl-2-butenyl 4-diphosphate → H2O + NADP + Isopentenyldiphosphate  (cytosol)
   Genes: M301_RS13215

Genes: M301_RS13215, M301_RS02730, M301_RS06715, M301_RS08055, M301_RS10650, M301_RS08060, M301_RS03170, M301_RS06705